Alanine, aspartate and glutamate metabolism - Acinetobacter baumannii MDR-ZJ06
KEGG pathway abz00250
Organism: Acinetobacter baumannii MDR-ZJ06 (Prokaryotes > Bacteria > other Gammaproteobacteria > Acinetobacter)
The steps and any description are KEGG's general ones. This genome's genes are matched to them by orthology.
Class: Metabolism > Amino acid metabolism

GABA (gamma-Aminobutyrate) shunt (module M00027, partly present):
1. L-Glutamate => 4-Aminobutanoate. Reaction R00261. No gene is listed for this step.
2. 4-Aminobutanoate <=> Succinate semialdehyde. 4-Aminobutanoate + 2-Oxoglutarate <=> Succinate semialdehyde + L-Glutamate (R01648, EC 2.6.1.19). Catalysed by 4-aminobutyrate aminotransferase: gabT (ABZJ_03667).
3. Succinate semialdehyde => Succinate. Succinate semialdehyde + NAD+ + H2O <=> Succinate + NADH + H+ (R00713, EC 1.2.1.16). Catalysed by succinate-semialdehyde dehydrogenase / glutarate-semialdehyde dehydrogenase: ABZJ_00847, ABZJ_01530, ABZJ_03666. Alternatively: Succinate semialdehyde + NADP+ + H2O <=> Succinate + NADPH + H+ (R00714, EC 1.2.1.16, 1.2.1.79). Catalysed by succinate-semialdehyde dehydrogenase / glutarate-semialdehyde dehydrogenase: ABZJ_00847, ABZJ_01530, ABZJ_03666.

Further reactions:
L-Glutamate <=> Ammonia + 2-Oxoglutarate. L-Glutamate + NAD+ + H2O <=> 2-Oxoglutarate + Ammonia + NADH + H+ (R00243, EC 1.4.1.3). Catalysed by glutamate dehydrogenase (NAD(P)+): ABZJ_03517.
L-Glutamate <=> Ammonia + 2-Oxoglutarate. L-Glutamate + NADP+ + H2O <=> 2-Oxoglutarate + Ammonia + NADPH + H+ (R00248, EC 1.4.1.13, 1.4.1.3, 1.4.1.4). Catalysed by glutamate dehydrogenase (NAD(P)+): ABZJ_03517; glutamate dehydrogenase (NADP+): ABZJ_01132; glutamate synthase (NADPH) large chain: ABZJ_03571; glutamate synthase (NADPH) small chain: ABZJ_03570.
L-Glutamine + 2-Oxoglutarate => L-Glutamate. 2 L-Glutamate + NADP+ <=> L-Glutamine + 2-Oxoglutarate + NADPH + H+ (R00114, EC 1.4.1.13). Catalysed by glutamate synthase (NADPH) large chain: ABZJ_03571; glutamate synthase (NADPH) small chain: ABZJ_03570.
L-Glutamate => L-Glutamine. ATP + L-Glutamate + Ammonia <=> ADP + Orthophosphate + L-Glutamine (R00253, EC 6.3.1.2). Catalysed by glutamine synthetase: glnA (ABZJ_02743).
L-Glutamine => Ammonia + L-Glutamate. L-Glutamine + H2O <=> L-Glutamate + Ammonia (R00256, EC 3.5.1.2, 3.5.1.38, 6.3.5.5). Catalysed by glutaminase: ABZJ_01064; carbamoyl-phosphate synthase large subunit: ABZJ_03116; carbamoyl-phosphate synthase small subunit: ABZJ_03115; glutamin-(asparagin-)ase: ABZJ_01665.
L-Glutamine => Carbamoyl phosphate. 2 ATP + L-Glutamine + HCO3- + H2O <=> 2 ADP + Orthophosphate + L-Glutamate + Carbamoyl phosphate (R00575, EC 6.3.5.5). Catalysed by carbamoyl-phosphate synthase large subunit: ABZJ_03116; carbamoyl-phosphate synthase small subunit: ABZJ_03115.
L-Glutamine => D-Glucosamine 6-phosphate. L-Glutamine + D-Fructose 6-phosphate <=> L-Glutamate + D-Glucosamine 6-phosphate (R00768, EC 2.6.1.16). Catalysed by glutamine---fructose-6-phosphate transaminase (isomerizing): glmS (ABZJ_03784).
L-Glutamine => 5-Phosphoribosylamine. 5-Phosphoribosylamine + Diphosphate + L-Glutamate <=> L-Glutamine + 5-Phospho-alpha-D-ribose 1-diphosphate + H2O (R01072, EC 2.4.2.14). Catalysed by amidophosphoribosyltransferase: ABZJ_02580.
(S)-1-Pyrroline-5-carboxylate <=> L-Glutamate. (S)-1-Pyrroline-5-carboxylate + NAD+ + 2 H2O <=> L-Glutamate + NADH + H+ (R00707, EC 1.2.1.88). Catalysed by RHH-type transcriptional regulator, proline utilization regulon repressor / proline dehydrogenase / delta 1-pyrroline-5-carboxylate dehydrogenase: ABZJ_01736.
(S)-1-Pyrroline-5-carboxylate <=> L-Glutamate. (S)-1-Pyrroline-5-carboxylate + NADP+ + 2 H2O <=> L-Glutamate + NADPH + H+ (R00708, EC 1.2.1.88). Catalysed by RHH-type transcriptional regulator, proline utilization regulon repressor / proline dehydrogenase / delta 1-pyrroline-5-carboxylate dehydrogenase: ABZJ_01736.
L-Alanine <=> Pyruvate. L-Alanine + 2-Oxoglutarate <=> Pyruvate + L-Glutamate (R00258, EC 2.6.1.2). Catalysed by alanine-synthesizing transaminase: ABZJ_01667.
L-Aspartate <=> Oxaloacetate. L-Aspartate + 2-Oxoglutarate <=> Oxaloacetate + L-Glutamate (R00355, EC 2.6.1.1). Catalysed by aspartate aminotransferase: ABZJ_02969.
L-Aspartate => Oxaloacetate. L-Aspartate + H2O + Oxygen <=> Oxaloacetate + Ammonia + Hydrogen peroxide (R00357, EC 1.4.3.16). Catalysed by L-aspartate oxidase: ABZJ_02985.
L-Asparagine => L-Aspartate. L-Asparagine + H2O <=> L-Aspartate + Ammonia (R00485, EC 3.5.1.1, 3.5.1.38). Catalysed by L-asparaginase: ABZJ_00465; glutamin-(asparagin-)ase: ABZJ_01665.
L-Aspartate => Fumarate. L-Aspartate <=> Fumarate + Ammonia (R00490, EC 4.3.1.1). Catalysed by aspartate ammonia-lyase: ABZJ_01929.
L-Aspartate => N6-(1,2-Dicarboxyethyl)-AMP. GTP + IMP + L-Aspartate <=> GDP + Orthophosphate + N6-(1,2-Dicarboxyethyl)-AMP (R01135, EC 6.3.4.4). Catalysed by adenylosuccinate synthase: ABZJ_01316.
N6-(1,2-Dicarboxyethyl)-AMP => Fumarate. N6-(1,2-Dicarboxyethyl)-AMP <=> Fumarate + AMP (R01083, EC 4.3.2.2). Catalysed by adenylosuccinate lyase: ABZJ_02895.
L-Aspartate => N-Carbamoyl-L-aspartate. Carbamoyl phosphate + L-Aspartate <=> Orthophosphate + N-Carbamoyl-L-aspartate (R01397, EC 2.1.3.2). Catalysed by aspartate carbamoyltransferase catalytic subunit: ABZJ_01329.
L-Aspartate => N-(L-Arginino)succinate. ATP + L-Citrulline + L-Aspartate <=> AMP + Diphosphate + N-(L-Arginino)succinate (R01954, EC 6.3.4.5). Catalysed by argininosuccinate synthase: ABZJ_01254.
N-(L-Arginino)succinate => Fumarate. N-(L-Arginino)succinate <=> Fumarate + L-Arginine (R01086, EC 4.3.2.1). Catalysed by argininosuccinate lyase: argH (ABZJ_00309).
